Propanoate metabolism in Staphylococcus aureus M1510
Subsystem of AGORA2 Staphylococcus aureus M1510, a genome-scale metabolic model of Staphylococcus aureus M1510, version 2.01. It holds 5 reactions and 7 genes.

1. Acetoacetyl Coenzyme A:Acetate Coa-Transferase, EC 6.2.1.16
   Acetoacetate + ATP + CoA -> Acetoacetyl-CoA + AMP + Diphosphate  (cytosol)
   Genes: unknown gene and (WWS_RS06675 or WWS_RS04785 or WWS_RS05060)
   Rhea 16120; KEGG R01357; MetaNetX MNXR95136

2. 2-Oxobutanoate formate lyase, EC 2.3.1.54
   2-Oxobutanoate + CoA -> Formate + Propanoyl-CoA  (cytosol)
   Genes: WWS_RS05020
   MetaNetX MNXR3938

3. Phosphate acetyltransferase, EC 2.3.1.8
   phosphate + Propanoyl-CoA -> CoA + Propanoyl phosphate  (cytosol)
   Genes: WWS_RS06740
   MetaNetX MNXR4501

4. Propionate kinase, EC 2.7.2.1
   ADP + Propanoyl phosphate <-> ATP + Propionate  (cytosol)
   Genes: WWS_RS12570
   MetaNetX MNXR4375

5. Acetate Coenzyme A Ligase (ADP-Forming), EC 6.2.1.13
   ATP + CoA + Propionate -> ADP + phosphate + Propanoyl-CoA  (cytosol)
   Genes: unknown gene and WWS_RS12685
   MetaNetX MNXR95221